One subsystem of 2702.477 (emmamglass/Gardnerella-Interactions), a genome-scale metabolic model of Gardnerella vaginalis: 69 reactions.
The model file names no subsystems; reactions are grouped by the subsystem or pathway that their identifiers have in BiGG, VMH, KEGG or MetaCyc, so a group may be only a fragment of its pathway.

1. prephenate transport
   Prephenate [extracellular] <=> Prephenate [cytosol]

2. L-Prolinylglycine transport via diffusion (extracellular to periplasm)
   L-Prolinylglycine [extracellular] <=> L-Prolinylglycine [cytosol]

3. transport of malonate [extraorganism-cytosol](secondary symport)
   Malonate [extracellular] + Na+ [extracellular] <=> Malonate [cytosol] + Na+ [cytosol]

4. Malonate transport via proton symport
   2 H+ [extracellular] + Malonate [extracellular] <=> 2 H+ [cytosol] + Malonate [cytosol]

5. Dihydropteroate mitochondrial transport via diffusion
   Dihydropteroate [extracellular] <=> Dihydropteroate [cytosol]

6. 3-methyl-2-oxobutanoate transport, diffusion, mitochondrial
   3-Methyl-2-oxobutanoate [extracellular] <=> 3-Methyl-2-oxobutanoate [cytosol]

7. UDP-N-acetyl-D-glucosamine transport via diffusion (extracellular to periplasm)
   UDP-N-acetylglucosamine [extracellular] <=> UDP-N-acetylglucosamine [cytosol]

8. glycerophoglycerol transport via diffusion (extracellular to periplasm)
   Glycerophosphoglycerol [extracellular] <=> Glycerophosphoglycerol [cytosol]

9. nitrite Reductase (Menaquinole-8, periplasm)
   H+ [extracellular] + Nitrite [extracellular] + 3 Menaquinol 8 [extracellular] => 3 Menaquinone 8 [cytosol] + 2 H2O [cytosol] + NH3 [cytosol]

10. Trithionate Reductase
   Trithionate [extracellular] + Menaquinol 8 [extracellular] <=> Sulfite [cytosol] + H2S2O3 [cytosol] + Menaquinone 8 [cytosol]

11. Sulfite Reductase (methylmenaquinone)
   Sulfite [extracellular] + 3 methymenaquinol 7 [extracellular] <=> 3 methylmenaquinone 7 [cytosol] + 3 H2O [cytosol] + H2S [cytosol]

12. Fe (III) Reductase (methylmenaquinone 7: 2H per 2 e-)
   2 fe3 [extracellular] + methymenaquinol 7 [extracellular] <=> 2 Fe2+ [cytosol] + 2 H+ [cytosol] + methylmenaquinone 7 [cytosol]

13. Co(III) Reductase: S. oneidensis
   2 Co3+ [extracellular] + methymenaquinol 7 [extracellular] <=> 2 H+ [cytosol] + 2 Co2+ [cytosol] + methylmenaquinone 7 [cytosol]

14. cobalt (Co+2) transport via diffusion (extracellular to periplasm)
   Co2+ [extracellular] <=> Co2+ [cytosol]

15. 3-Methyl-2-oxopentanoate transport, diffusion, mitochondrial
   3MOP [extracellular] <=> 3MOP [cytosol]

16. 5,10-Methylenetetrahydrofolate uptake carrier
   H+ [extracellular] + 5-10-Methylenetetrahydrofolate [extracellular] <=> H+ [cytosol] + 5-10-Methylenetetrahydrofolate [cytosol]

17. Chloride/Proton Antiport
   2 Cl- [extracellular] + H+ [extracellular] <=> H+ [cytosol] + 2 Cl- [cytosol]

18. Dipeptide transport (gly-gln)
   gly-L-gln [extracellular] <=> gly-L-gln [cytosol]

19. fatty acid peroxisomal transport via ABC system
   H2O [extracellular] + Tetradecenoyl-CoA [extracellular] + ATP [cytosol] <=> Tetradecenoyl-CoA [cytosol] + ADP [cytosol] + Phosphate [cytosol] + H+ [cytosol]

20. magnesium transport in/out via permease (no H+), EC 1.A.35.-.-
   Mg [extracellular] <=> Mg [cytosol]

21. Mitochondrial thiamine pyrophosphate carrier 1
   TPP [extracellular] <=> TPP [cytosol]

22. sulfoaceate transport via diffusion (extracellular to periplasm)
   Sulfoacetate [extracellular] <=> Sulfoacetate [cytosol]

23. Dipeptide transport (ala-his)
   L-ala-L-his [extracellular] <=> L-ala-L-his [cytosol]

24. TRANS-RXN0-479.cp
   Selenite [extracellular] + H2O [extracellular] + ATP [cytosol] <=> ADP [cytosol] + Phosphate [cytosol] + H+ [cytosol] + Selenite [cytosol]

25. Intracellular_FADH2_transport
   FADH2 [extracellular] <=> FADH2 [cytosol]

26. calcium / sodium antiporter (1:1)
   Ca2+ [extracellular] + Na+ [extracellular] <=> Ca2+ [cytosol] + Na+ [cytosol]

27. Dipeptide transport (ala-gln)
   L-ala-L-gln [extracellular] <=> L-ala-L-gln [cytosol]

28. Dicarboxylate/tricarboxylate carrier (mal:icit)
   L-Malate [extracellular] + Isocitrate [extracellular] <=> Isocitrate [cytosol] + L-Malate [cytosol]

29. Trans-Rxn4Lz-5.Cd
   2-Oxoglutarate [extracellular] + L-Malate [extracellular] <=> 2-Oxoglutarate [cytosol] + L-Malate [cytosol]

30. Light_rxn_1
   2 NADPH [cytosol] + O2 [cytosol] + 14 H+ [cytosol] => 2 H2O [extracellular] + 2 NADP [cytosol] + 12 H+ [extracellular]

31. Trans-Rxnavi-26433.Ce.Brachyexp.Cpd0-1133_Cpd0-1133
   Celloheptaose [extracellular] <=> Celloheptaose [cytosol]

32. Acyl-[acyl-carrier-protein] transporter, mitochondrial
   hexadecanoyl-acp [extracellular] <=> hexadecanoyl-acp [cytosol]

33. Quinolinate reversible mitochondrial transport
   Quinolinate [extracellular] <=> Quinolinate [cytosol]

34. Dipeptide transport (ala-leu)
   L-ala-L-leu [extracellular] <=> L-ala-L-leu [cytosol]

35. dAMP transport via diffusion (extracellular to periplasm)
   dAMP [extracellular] <=> dAMP [cytosol]

36. Dipeptide transport (met-ala)
   L-met-L-ala [extracellular] <=> L-met-L-ala [cytosol]

37. LalaDgluMdap (tripeptide) transport via diffusion (extracellular to periplasm)
   L-alanine-D-glutamate-meso-2,6-diaminoheptanedioate [extracellular] <=> L-alanine-D-glutamate-meso-2,6-diaminoheptanedioate [cytosol]

38. TRANS-RXN0-480.cp
   Selenocysteine [extracellular] <=> Selenocysteine [cytosol]

39. Acyl-[acyl-carrier-protein] transporter, mitochondrial
   Acetyl-ACP [extracellular] <=> Acetyl-ACP [cytosol]

40. all-trans-Octaprenyl diphosphate
   Farnesylfarnesylgeraniol [extracellular] <=> Farnesylfarnesylgeraniol [cytosol]

41. fatty acid peroxisomal transport
   tetracosanoate [extracellular] <=> tetracosanoate [cytosol]

42. TRANS-RXN0-478.cp
   Selenate [extracellular] + H2O [extracellular] + ATP [cytosol] <=> ADP [cytosol] + Phosphate [cytosol] + H+ [cytosol] + Selenate [cytosol]

43. manganese transport in via permease (no H+)
   Mn2+ [extracellular] <=> Mn2+ [cytosol]

44. Fructoselysine transport via proton symport (periplasm)
   fructoselysine [extracellular] + H+ [extracellular] <=> fructoselysine [cytosol] + H+ [cytosol]

45. -
   Malonyl-CoA [extracellular] <=> Malonyl-CoA [cytosol]

46. sphinganine 1-phosphate endoplasmic reticular transport
   Sphinganine 1-phosphate [extracellular] <=> Sphinganine 1-phosphate [cytosol]

47. hydroxymethyldihydropterin transport
   6-hydroxymethyl dihydropterin [extracellular] <=> 6-hydroxymethyl dihydropterin [cytosol]

48. Transport of dethiobiotin, mitochondrial
   Dethiobiotin [extracellular] <=> Dethiobiotin [cytosol]

49. farnesyl diphosphate transport
   Farnesyldiphosphate [extracellular] <=> Farnesyldiphosphate [cytosol]

50. GlcNAc-anhMurNAc tripeptide transport in via proton symport (periplasm)
   N-Acetyl-D-glucosamine(anhydrous)N-Acetylmuramyl-tripeptide [extracellular] + H+ [extracellular] <=> H+ [cytosol] + N-Acetyl-D-glucosamine(anhydrous)N-Acetylmuramyl-tripeptide [cytosol]

51. D-alanyl-D-alanine (DalaDala) transport via diffusion (extracellular to periplasm)
   Ala-Ala [extracellular] <=> Ala-Ala [cytosol]

52. L-asparate transport via proton symport (3 H)
   L-Aspartate [extracellular] + 3 H+ [extracellular] <=> L-Aspartate [cytosol] + 3 H+ [cytosol]

53. Trans-Rxnbwi-115637.Ce.Maizeexp.Ile_Ile
   H+ [extracellular] + L-Isoleucine [extracellular] <=> H+ [cytosol] + L-Isoleucine [cytosol]

54. Nonpolar-Amino-Acid-Transporting Atpase, EC 3.6.3.22
   L-Valine [extracellular] + H2O [extracellular] + ATP [cytosol] => ADP [cytosol] + Phosphate [cytosol] + H+ [cytosol] + L-Valine [cytosol]

55. -
   L-Glutamate [extracellular] + L-Proline [extracellular] <=> L-Glutamate [cytosol] + L-Proline [cytosol]

56. Atp Phosphohydrolase (Polar-Amino-Acid-Importing), EC 3.6.3.21
   L-Lysine [extracellular] + H2O [extracellular] + ATP [cytosol] => ADP [cytosol] + Phosphate [cytosol] + L-Lysine [cytosol] + H+ [cytosol]

57. L-tyrosine transport via diffusion (extracellular to periplasm)
   L-Tyrosine [extracellular] <=> L-Tyrosine [cytosol]

58. Cotransport of L-glycine and H+
   2 Glycine [extracellular] + 2 H+ [extracellular] <=> 2 Glycine [cytosol] + 2 H+ [cytosol]

59. Cotransport of L-alanine and H+
   2 L-Alanine [extracellular] + 2 H+ [extracellular] <=> 2 L-Alanine [cytosol] + 2 H+ [cytosol]

60. Cotransport of L-phenylalanine and H+
   2 L-Phenylalanine [extracellular] + 2 H+ [extracellular] <=> 2 L-Phenylalanine [cytosol] + 2 H+ [cytosol]

61. L-threonine  via sodium symport (periplasm)
   L-Threonine [extracellular] + Na+ [extracellular] <=> L-Threonine [cytosol] + Na+ [cytosol]

62. Cotransport of L-methionine and H+
   2 L-Methionine [extracellular] + 2 H+ [extracellular] <=> 2 L-Methionine [cytosol] + 2 H+ [cytosol]

63. Cotransport of L-serine and H+
   2 L-Serine [extracellular] + 2 H+ [extracellular] <=> 2 L-Serine [cytosol] + 2 H+ [cytosol]

64. Cotransport of L-leucine and H+
   2 H+ [extracellular] + 2 L-Leucine [extracellular] <=> 2 H+ [cytosol] + 2 L-Leucine [cytosol]

65. Cotransport of L-cysteine and H+
   2 H+ [extracellular] + 2 L-Cysteine [extracellular] <=> 2 H+ [cytosol] + 2 L-Cysteine [cytosol]

66. sodium independent glutamine/arginine exchange
   L-Arginine [extracellular] + L-Glutamine [extracellular] <=> L-Arginine [cytosol] + L-Glutamine [cytosol]

67. L-asparagine transport via ABC system (periplasm), EC 3.6.3.21
   H2O [extracellular] + ATP [cytosol] + L-Asparagine [extracellular] => ADP [cytosol] + Phosphate [cytosol] + H+ [cytosol] + L-Asparagine [cytosol]

68. Nonpolar-Amino-Acid-Transporting Atpase, EC 3.6.3.22
   H2O [extracellular] + ATP [cytosol] + L-Tryptophan [extracellular] => ADP [cytosol] + Phosphate [cytosol] + L-Tryptophan [cytosol] + H+ [cytosol]

69. Cotransport of L-histidine and H+
   2 H+ [extracellular] + 2 L-Histidine [extracellular] <=> 2 H+ [cytosol] + 2 L-Histidine [cytosol]

Subsystem: Transport